One subsystem of 1118060.3 (emmamglass/ProbioticsAndWomensHealth), a genome-scale metabolic model of Enorma massiliensis phI: 13 reactions and 17 genes.
The model file names no subsystems; reactions are grouped by the subsystem or pathway that their identifiers have in BiGG, VMH, KEGG or MetaCyc, so a group may be only a fragment of its pathway.
The model names genes by KEGG entries, such as cgo:Corgl_1201. These are probably homologs, not this organism's own genes.

1. N-Succinyl-LL-2,6-diaminoheptanedioate amidohydrolase, EC 3.5.1.18
   N-Succinyl-L-2,6-diaminopimelate + H2O <=> LL-2,6-Diaminopimelate + Succinate  (cytosol)
   Genes: cgo:Corgl_1201 or pws:A7983_01480 or lacy:A4V08_35160 or daa:AKL17_4146

2. N6-Acetyl-LL-2,6-diaminoheptanedioate amidohydrolase, EC 3.5.1.47
   N-acetyl-LL-2,6-diaminopimelate + H2O <=> LL-2,6-Diaminopimelate + Acetate  (cytosol)
   Genes: sij:SCIP_0837

3. Ll-Dap Aminotransferase, EC 2.6.1.83
   2-Oxoglutarate + LL-2,6-Diaminopimelate => H2O + L-Glutamate + H+ + tetrahydrodipicolinate  (cytosol)
   Genes: rum:CK1_12060

4. N-Succinyl-L-2,6-Diaminoheptanedioate:2-Oxoglutarate Amino-Transferase, EC 2.6.1.17
   2-Oxoglutarate + N-Succinyl-L-2,6-diaminopimelate <=> N-Succinyl-L-2-amino-6-oxopimelate + L-Glutamate  (cytosol)
   Genes: caer:CSV91_05630

5. 2-Aminoadipic Aminotransferase, EC 2.6.1.39
   L-2-Aminoadipate + 2-Oxoglutarate <=> 2-Oxoadipate + L-Glutamate  (cytosol)
   Genes: boa:Bovatus_02363 or mas:Mahau_2250

6. Acetyl-L,L-diaminopimelate aminotransferase, EC 2.6.1.-
   2-Oxoglutarate + N-acetyl-LL-2,6-diaminopimelate <=> L-Glutamate + L-2-Acetamido-6-oxopimelate  (cytosol)

7. Acetyl-CoA:L-2,3,4,5-tetrahydrodipicolinate N2-acetyltransferase, EC 2.3.1.89
   H2O + Acetyl-CoA + tetrahydrodipicolinate <=> L-2-Acetamido-6-oxopimelate + CoA  (cytosol)
   Genes: caer:CSV91_01275

8. (S)-2,3,4,5-tetrahydropyridine-2,6-dicarboxylate:NAD(P)+ oxidoreductase, EC 1.3.1.26
   tetrahydrodipicolinate + NAD <=> Dihydrodipicolinate + NADH + H+  (cytosol)
   Genes: caer:CSV91_01280

9. (S)-2,3,4,5-tetrahydropyridine-2,6-dicarboxylate:NAD(P)+ oxidoreductase, EC 1.3.1.26
   NADP + tetrahydrodipicolinate <=> NADPH + H+ + Dihydrodipicolinate  (cytosol)
   Genes: caer:CSV91_01280

10. LL-2,6-Diaminoheptanedioate 2-epimerase, EC 5.1.1.7
   LL-2,6-Diaminopimelate <=> meso-2,6-Diaminopimelate  (cytosol)

11. DAP-decarboxylase, EC 4.1.1.20
   meso-2,6-Diaminopimelate + H+ => L-Lysine + CO2  (cytosol)
   Genes: caer:CSV91_01285 or pcat:Pcatena_00860 or cgo:Corgl_0446

12. Udp-N-Acetylmuramoyl-L-Alanyl-D-Glutamate:(L)-Meso-2,6-Diaminoheptanedioate Gamma-Ligase (Adp-Forming), EC 6.3.2.13
   ATP + meso-2,6-Diaminopimelate + UDP-N-acetylmuramoyl-L-alanyl-D-glutamate => UDP-N-acetylmuramoyl-L-alanyl-D-gamma-glutamyl-meso-2-6-diaminopimelate + ADP + Phosphate + H+  (cytosol)

13. UDP-N-acetylmuramoyl-L-alanyl-D-glutamyl-meso-2,6-diaminopimeloyl-D-alanyl-D-alanine synthetase, EC 6.3.2.10, 6.3.2.15
   Ala-Ala + UDP-N-acetylmuramoyl-L-alanyl-D-gamma-glutamyl-meso-2-6-diaminopimelate + ATP <=> UDP-N-acetylmuramoyl-L-alanyl-D-glutamyl-6-carboxy-L-lysyl-D-alanyl- D-alanine + ADP + Phosphate + H+  (cytosol)
   Genes: halk:CUU95_12670 or caer:CSV91_01525 or slac:SKTS_14590

Genes: caer:CSV91_01285, pcat:Pcatena_00860, cgo:Corgl_0446, cgo:Corgl_1201, pws:A7983_01480, lacy:A4V08_35160, daa:AKL17_4146, halk:CUU95_12670, caer:CSV91_01525, slac:SKTS_14590, sij:SCIP_0837, caer:CSV91_05630, boa:Bovatus_02363, mas:Mahau_2250, caer:CSV91_01280, caer:CSV91_01275, rum:CK1_12060

Subsystem: Lysine biosynthesis